glucosylglycerol biosynthesis in an organism or community that the file does not name
Subsystem of Rectum.out.p_ctg.gfa.seq.fa.len.linear.fa.bin.721 (ParkinsonLab/ChickenGIT_modeling), a genome-scale metabolic model of an organism or community that the file does not name. It holds 7 reactions and 3 genes.

1. sn-Glycerol-3-phosphate:NAD+ 2-oxidoreductase (rxn00611_c0), EC 1.1.1.94
   H+ + NADH + Glycerone-phosphate → NAD + Glycerol-3-phosphate  (cytosol)
   Genes: sequence_1_387297_386314

2. sn-Glycerol-3-phosphate:NADP+ 2-oxidoreductase (rxn00612_c0), EC 1.1.1.94
   H+ + NADPH + Glycerone-phosphate → NADP + Glycerol-3-phosphate  (cytosol)
   Genes: sequence_1_387297_386314

3. alpha-D-Glucose 1-phosphate 1,6-phosphomutase (rxn00704_c0), EC 5.4.2.2, 2.7.5.1
   Glucose-1-phosphate ⇌ D-glucose-6-phosphate  (cytosol)
   Genes: sequence_2_358451_359968

4. D-Ribose 1,5-phosphomutase (rxn00778_c0), EC 5.4.2.7, 2.7.5.6
   Ribose 1-phosphate ⇌ ribose-5-phosphate  (cytosol)
   Genes: sequence_2_1164710_1163559 or sequence_2_358451_359968

5. alpha-D-Hexose 1-phosphate 1,6-phosphomutase (rxn02379_c0), EC 5.4.2.2, 2.7.5.1
   alpha-D-Hexose 1-phosphate ⇌ alpha-D-Hexose 6-phosphate  (cytosol)
   Genes: sequence_2_358451_359968

6. alpha-D-glucose 1,6-phosphomutase (rxn12204_c0), EC 5.4.2.2, 2.7.5.1
   Glucose-1-phosphate ⇌ beta-D-Glucose 6-phosphate  (cytosol)
   Genes: sequence_2_358451_359968

7. D-Ribose 1,5-phosphomutase (rxn15115_c0), EC 5.4.2.7, 2.7.5.6
   Ribose 1-phosphate ⇌ alpha-D-Ribose 5-phosphate  (cytosol)
   Genes: sequence_2_1164710_1163559 or sequence_2_358451_359968